Pathway: Carbon metabolism - Pseudarthrobacter quantipunctorum
KEGG pathway pqa01200
Organism: Pseudarthrobacter quantipunctorum (Prokaryotes > Bacteria > Actinomycetota > Pseudarthrobacter)
Genes are placed on KEGG's reference pathway by orthology. The organism may not use every step.
Only part of this genome's gene assignments is listed here.
Class: Pathway map

[Glycolysis (Embden-Meyerhof pathway), glucose => pyruvate (module M00001, complete in this genome)]
(1) alpha-D-Glucose => alpha-D-Glucose 6-phosphate. Polyphosphate + alpha-D-Glucose <=> Polyphosphate + alpha-D-Glucose 6-phosphate (R02189, EC 2.7.1.63). Catalysed by polyphosphate glucokinase: WHH00_11010.
(2) alpha-D-Glucose 6-phosphate <=> D-Fructose 6-phosphate. Reaction R13199.
(3) D-Fructose 6-phosphate => D-Fructose 1,6-bisphosphate. ATP + D-Fructose 6-phosphate <=> ADP + D-Fructose 1,6-bisphosphate (R00756, EC 2.7.1.11). Catalysed by ATP-dependent phosphofructokinase / diphosphate-dependent phosphofructokinase: WHH00_08165.
(4) D-Fructose 1,6-bisphosphate <=> Glycerone phosphate + D-Glyceraldehyde 3-phosphate (R01068, EC 4.1.2.13). Catalysed by fructose-bisphosphate aldolase, class II: fbaA (WHH00_15925).
(5) Glycerone phosphate <=> D-Glyceraldehyde 3-phosphate. D-Glyceraldehyde 3-phosphate <=> Glycerone phosphate (R01015, EC 5.3.1.1). Catalysed by triosephosphate isomerase (TIM): tpiA (WHH00_09630).
(6) D-Glyceraldehyde 3-phosphate <=> 3-Phospho-D-glyceroyl phosphate. D-Glyceraldehyde 3-phosphate + Orthophosphate + NAD+ <=> 3-Phospho-D-glyceroyl phosphate + NADH + H+ (R01061, EC 1.2.1.12). Catalysed by glyceraldehyde 3-phosphate dehydrogenase (phosphorylating): WHH00_07525.
(7) 3-Phospho-D-glyceroyl phosphate <=> 3-Phospho-D-glycerate. Reaction R01512.
(8) 3-Phospho-D-glycerate <=> 2-Phospho-D-glycerate. Reaction R01518.
(9) 2-Phospho-D-glycerate <=> Phosphoenolpyruvate. 2-Phospho-D-glycerate <=> Phosphoenolpyruvate + H2O (R00658, EC 4.2.1.11). Catalysed by enolase 1/2/3: eno (WHH00_13055).
(10) Phosphoenolpyruvate => Pyruvate. ATP + Pyruvate <=> ADP + Phosphoenolpyruvate (R00200, EC 2.7.1.40). Catalysed by pyruvate kinase: pyk (WHH00_10485).

[Glycine cleavage system (module M00621, complete in this genome)]
(1) Glycine + Lipoylprotein <=> [Protein]-S8-aminomethyldihydrolipoyllysine + CO2 (R03425, EC 1.4.4.2). Catalysed by glycine cleavage system P protein (glycine dehydrogenase): gcvP (WHH00_01915), gcvP (WHH00_14915).
(2) [Protein]-S8-aminomethyldihydrolipoyllysine + Tetrahydrofolate <=> Dihydrolipoylprotein + 5,10-Methylenetetrahydrofolate + Ammonia (R04125, EC 2.1.2.10). Catalysed by glycine cleavage system T protein (aminomethyltransferase): gcvT (WHH00_01920), gcvT (WHH00_14910).
(3) Dihydrolipoylprotein => Lipoylprotein. Dihydrolipoylprotein + NAD+ <=> Lipoylprotein + NADH + H+ (R03815, EC 1.8.1.4). Catalysed by dihydrolipoyl dehydrogenase: lpdA (WHH00_10915).
(4) From the substrate of step 2: Glycine + Tetrahydrofolate => Ammonia + 5,10-Methylenetetrahydrofolate. Glycine + Tetrahydrofolate + NAD+ <=> 5,10-Methylenetetrahydrofolate + Ammonia + CO2 + NADH + H+ (R01221, EC 1.4.1.27). Catalysed by glycine cleavage system P protein (glycine dehydrogenase): gcvP; dihydrolipoyl dehydrogenase: lpdA; glycine cleavage system T protein (aminomethyltransferase): gcvT; glycine cleavage system H protein: gcvH (WHH00_01925), gcvH (WHH00_11240).

[Serine biosynthesis, glycerate-3P => serine (module M00020, complete in this genome)]
(1) 3-Phospho-D-glycerate => 3-Phosphonooxypyruvate. 3-Phospho-D-glycerate + NAD+ <=> 3-Phosphonooxypyruvate + NADH + H+ (R01513, EC 1.1.1.95). Catalysed by D-3-phosphoglycerate dehydrogenase / 2-oxoglutarate reductase: serA (WHH00_07085).
(2) 3-Phosphonooxypyruvate => O-Phospho-L-serine. O-Phospho-L-serine + 2-Oxoglutarate <=> 3-Phosphonooxypyruvate + L-Glutamate (R04173, EC 2.6.1.52). Catalysed by phosphoserine aminotransferase: serC (WHH00_14780).
(3) O-Phospho-L-serine => L-Serine. O-Phospho-L-serine + H2O <=> L-Serine + Orthophosphate (R00582, EC 3.1.3.3). Catalysed by phosphoserine phosphatase: serB (WHH00_09425).

[Pentose phosphate pathway, non-oxidative phase, fructose-6P => ribose-5P (module M00007, complete in this genome)]
(1) D-Fructose 6-phosphate + D-Glyceraldehyde 3-phosphate <=> D-Erythrose 4-phosphate + D-Xylulose 5-phosphate. Reaction R01067.
(2) D-Erythrose 4-phosphate + D-Fructose 6-phosphate <=> Sedoheptulose 7-phosphate + D-Glyceraldehyde 3-phosphate. Sedoheptulose 7-phosphate + D-Glyceraldehyde 3-phosphate <=> D-Erythrose 4-phosphate + D-Fructose 6-phosphate (R08575, EC 2.2.1.2). Catalysed by transaldolase: tal (WHH00_09595).
(3) Sedoheptulose 7-phosphate + D-Glyceraldehyde 3-phosphate <=> D-Ribose 5-phosphate + D-Xylulose 5-phosphate. Reaction R01641.
(4) D-Xylulose 5-phosphate <=> D-Ribulose 5-phosphate. D-Ribulose 5-phosphate <=> D-Xylulose 5-phosphate (R01529, EC 5.1.3.1). Catalysed by ribulose-phosphate 3-epimerase: rpe (WHH00_10585).
(5) D-Ribulose 5-phosphate <=> D-Ribose 5-phosphate. D-Ribose 5-phosphate <=> D-Ribulose 5-phosphate (R01056, EC 5.3.1.6). Catalysed by ribose 5-phosphate isomerase B: WHH00_17970.

[Citrate cycle, first carbon oxidation, oxaloacetate => 2-oxoglutarate (module M00010, complete in this genome)]
(1) Oxaloacetate + Acetyl-CoA <=> Citrate. Citrate + CoA <=> Acetyl-CoA + H2O + Oxaloacetate (R00351, EC 2.3.3.1). Catalysed by citrate synthase: WHH00_05755.
(2) Citrate => Isocitrate. Citrate <=> cis-Aconitate + H2O (R01325, EC 4.2.1.3). Catalysed by aconitate hydratase A / 2-methylisocitrate dehydratase: WHH00_10770. Then: Isocitrate <=> cis-Aconitate + H2O (R01900, EC 4.2.1.3). Catalysed by aconitate hydratase A / 2-methylisocitrate dehydratase: WHH00_10770. Alternatively: Citrate <=> Isocitrate (R01324, EC 4.2.1.3). Catalysed by aconitate hydratase A / 2-methylisocitrate dehydratase: WHH00_10770.
(3) Isocitrate => 2-Oxoglutarate. Reaction R01899 then R00268 or R00267 or R00709.

[Reductive pentose phosphate cycle (Calvin cycle) (module M00165, partly present)]
(1) CO2 + D-Ribulose 1,5-bisphosphate => 3-Phospho-D-glycerate. Reaction R00024.
(2) 3-Phospho-D-glycerate <=> 3-Phospho-D-glyceroyl phosphate. Reaction R01512.
(3) 3-Phospho-D-glyceroyl phosphate <=> D-Glyceraldehyde 3-phosphate. Reaction R01061 (WHH00_07525), as in step 6 of module M00001.
(4) D-Glyceraldehyde 3-phosphate <=> Glycerone phosphate. Reaction R01015 (tpiA), as in step 5 of module M00001.
(5) D-Glyceraldehyde 3-phosphate + Glycerone phosphate <=> D-Fructose 1,6-bisphosphate. Reaction R01068 (fbaA), as in step 4 of module M00001.
(6) D-Fructose 1,6-bisphosphate => D-Fructose 6-phosphate. D-Fructose 1,6-bisphosphate + H2O <=> D-Fructose 6-phosphate + Orthophosphate (R00762, EC 3.1.3.11). Catalysed by fructose-1,6-bisphosphatase II: glpX (WHH00_12875).
(7) D-Fructose 6-phosphate + D-Glyceraldehyde 3-phosphate <=> D-Erythrose 4-phosphate + D-Xylulose 5-phosphate. Reaction R01067.
(8) D-Erythrose 4-phosphate + Glycerone phosphate => Sedoheptulose 1,7-bisphosphate. Sedoheptulose 1,7-bisphosphate <=> Glycerone phosphate + D-Erythrose 4-phosphate (R01829, EC 4.1.2.13). Catalysed by fructose-bisphosphate aldolase, class II: fbaA.
(9) From the product of step 7: D-Erythrose 4-phosphate + D-Fructose 6-phosphate <=> Sedoheptulose 7-phosphate + D-Glyceraldehyde 3-phosphate. Reaction R08575 (tal), as in step 2 of module M00007.
(10) From the product of step 8: Sedoheptulose 1,7-bisphosphate => Sedoheptulose 7-phosphate. Reaction R01845.
(11) Sedoheptulose 7-phosphate + D-Glyceraldehyde 3-phosphate <=> D-Ribose 5-phosphate + D-Xylulose 5-phosphate. Reaction R01641.
(12) D-Ribose 5-phosphate <=> D-Ribulose 5-phosphate. Reaction R01056 (WHH00_17970), as in step 5 of module M00007.
(13) From the product of step 11: D-Xylulose 5-phosphate <=> D-Ribulose 5-phosphate. Reaction R01529 (rpe), as in step 4 of module M00007.
(14) D-Ribulose 5-phosphate => D-Ribulose 1,5-bisphosphate. Reaction R01523.

[Pentose phosphate pathway (Pentose phosphate cycle) (module M00004, partly present)]
(1) beta-D-Glucose 6-phosphate => D-Glucono-1,5-lactone 6-phosphate. Reaction R02736 or R10907.
(2) D-Glucono-1,5-lactone 6-phosphate => 6-Phospho-D-gluconate. D-Glucono-1,5-lactone 6-phosphate + H2O <=> 6-Phospho-D-gluconate (R02035, EC 3.1.1.31). Catalysed by 6-phosphogluconolactonase: pgl (WHH00_09615).
(3) 6-Phospho-D-gluconate => D-Ribulose 5-phosphate. 6-Phospho-D-gluconate + NADP+ <=> D-Ribulose 5-phosphate + CO2 + NADPH + H+ (R01528, EC 1.1.1.44). Catalysed by 6-phosphogluconate dehydrogenase: gndA (WHH00_07475), gnd (WHH00_18505). Alternatively: 6-Phospho-D-gluconate + NAD+ <=> D-Ribulose 5-phosphate + CO2 + NADH + H+ (R10221, EC 1.1.1.343). Catalysed by 6-phosphogluconate dehydrogenase: gndA, gnd.
(4) D-Ribulose 5-phosphate <=> D-Xylulose 5-phosphate. Reaction R01529 (rpe), as in step 4 of module M00007.
(5) From the product of step 3: D-Ribulose 5-phosphate <=> D-Ribose 5-phosphate. Reaction R01056 (WHH00_17970), as in step 5 of module M00007.
(6) D-Ribose 5-phosphate + D-Xylulose 5-phosphate <=> Sedoheptulose 7-phosphate + D-Glyceraldehyde 3-phosphate. Reaction R01641.
(7) Sedoheptulose 7-phosphate + D-Glyceraldehyde 3-phosphate <=> D-Erythrose 4-phosphate + D-Fructose 6-phosphate. Reaction R08575 (tal), as in step 2 of module M00007.
(8) D-Erythrose 4-phosphate + D-Xylulose 5-phosphate <=> D-Fructose 6-phosphate + D-Glyceraldehyde 3-phosphate. Reaction R01067.
(9) D-Fructose 6-phosphate <=> alpha-D-Glucose 6-phosphate. Reaction R13199.
(10) alpha-D-Glucose 6-phosphate => beta-D-Glucose 6-phosphate. Reaction R02739.

[Glyoxylate cycle (module M00012, partly present)]
(1) Acetyl-CoA + Oxaloacetate <=> Citrate. Reaction R00351 (WHH00_05755), as in step 1 of module M00010.
(2) Citrate => cis-Aconitate. Reaction R01325 (WHH00_10770), as in step 2 of module M00010.
(3) cis-Aconitate => Isocitrate. Reaction R01900 (WHH00_10770), as in step 2 of module M00010.
(4) Isocitrate => Glyoxylate. Isocitrate <=> Succinate + Glyoxylate (R00479, EC 4.1.3.1). Catalysed by isocitrate/methylisocitrate lyase: aceA (WHH00_15650).
(5) Acetyl-CoA + Glyoxylate <=> (S)-Malate. (S)-Malate + CoA <=> Acetyl-CoA + H2O + Glyoxylate (R00472, EC 2.3.3.9). Catalysed by malate synthase: aceB (WHH00_02410), aceB (WHH00_15655).
(6) (S)-Malate <=> Oxaloacetate. Reaction R00342.

[Further reactions]
Succinate <=> Fumarate. Quinone + Succinate <=> Hydroquinone + Fumarate (R02164, EC 1.3.5.1). Catalysed by succinate dehydrogenase flavoprotein subunit: sdhA (WHH00_13145); succinate dehydrogenase cytochrome b subunit: sdhC (WHH00_13135).
Acetoacetyl-CoA <=> Acetyl-CoA. 2 Acetyl-CoA <=> CoA + Acetoacetyl-CoA (R00238, EC 2.3.1.9). Catalysed by acetyl-CoA C-acetyltransferase: WHH00_04940, WHH00_09325.
Phosphoenolpyruvate => Oxaloacetate. Orthophosphate + Oxaloacetate <=> H2O + Phosphoenolpyruvate + CO2 (R00345, EC 4.1.1.31). Catalysed by phosphoenolpyruvate carboxylase: ppc (WHH00_15520).
Succinate <=> Succinyl-CoA. ATP + Succinate + CoA <=> ADP + Orthophosphate + Succinyl-CoA (R00405, EC 6.2.1.5). Catalysed by succinyl-CoA synthetase alpha subunit: sucD (WHH00_14655); succinyl-CoA synthetase beta subunit: sucC (WHH00_14660).
Pyruvate => Oxaloacetate. ATP + Pyruvate + HCO3- <=> ADP + Orthophosphate + Oxaloacetate (R00344, EC 6.4.1.1). Catalysed by pyruvate carboxylase: WHH00_11210.
Glycine => L-Serine. 5,10-Methylenetetrahydrofolate + Glycine + H2O <=> Tetrahydrofolate + L-Serine (R00945, EC 2.1.2.1). Catalysed by glycine hydroxymethyltransferase: glyA (WHH00_01930), glyA (WHH00_13220), glyA (WHH00_17765).
Acetyl phosphate <=> Acetyl-CoA. Acetyl-CoA + Orthophosphate <=> CoA + Acetyl phosphate (R00230, EC 2.3.1.8). Catalysed by phosphate acetyltransferase: pta (WHH00_03310).
Acetate => Acetyl-CoA. ATP + Acetate + CoA <=> AMP + Diphosphate + Acetyl-CoA (R00235, EC 6.2.1.1). Catalysed by acetyl-CoA synthetase: acs (WHH00_02645).
3-Oxopropanoate => Acetyl-CoA. 3-Oxopropanoate + CoA + NAD+ <=> Acetyl-CoA + CO2 + NADH + H+ (R00705, EC 1.2.1.18, 1.2.1.27). Catalysed by malonate-semialdehyde dehydrogenase (acetylating) / methylmalonate-semialdehyde dehydrogenase: WHH00_14620.
3-Oxopropanoate => Acetyl-CoA. 3-Oxopropanoate + CoA + NADP+ <=> Acetyl-CoA + CO2 + NADPH + H+ (R00706, EC 1.2.1.18). Catalysed by malonate-semialdehyde dehydrogenase (acetylating) / methylmalonate-semialdehyde dehydrogenase: WHH00_14620.
L-Serine => O-Acetyl-L-serine. L-Serine + Acetyl-CoA <=> O-Acetyl-L-serine + CoA (R00586, EC 2.3.1.30). Catalysed by serine O-acetyltransferase: epsC (WHH00_07480).
(Z)-But-2-ene-1,2,3-tricarboxylate <=> (2S,3R)-3-Hydroxybutane-1,2,3-tricarboxylate. (2S,3R)-3-Hydroxybutane-1,2,3-tricarboxylate <=> (Z)-But-2-ene-1,2,3-tricarboxylate + H2O (R04425, EC 4.2.1.99). Catalysed by aconitate hydratase A / 2-methylisocitrate dehydratase: WHH00_10770.
Pyruvate => Acetyl-CoA. Pyruvate + CoA + NAD+ <=> Acetyl-CoA + CO2 + NADH + H+ (R00209, EC 1.2.1.104). Catalysed by pyruvate dehydrogenase E1 component: aceE (WHH00_02490), aceE (WHH00_07440); dihydrolipoyl dehydrogenase: lpdA; pyruvate dehydrogenase E2 component (dihydrolipoyllysine-residue acetyltransferase): sucB (WHH00_10920).
2-Oxoglutarate => Succinyl-CoA. 2-Oxoglutarate + CoA + NAD+ <=> Succinyl-CoA + CO2 + NADH + H+ (R08549, EC 1.2.1.105). Catalysed by dihydrolipoyl dehydrogenase: lpdA; multifunctional 2-oxoglutarate metabolism enzyme: WHH00_06550.
Formaldehyde => Formate. Formaldehyde + NAD+ + H2O <=> Formate + NADH + H+ (R00604, EC 1.2.1.46). Catalysed by glutathione-independent formaldehyde dehydrogenase: fdhA (WHH00_01680), fdhA (WHH00_14320).

[Other genes on the map]
prpB (WHH00_11330): methylisocitrate lyase [K03417; EC 4.1.3.30]

[Modules complete in this genome]
Serine biosynthesis, glycerate-3P => serine (M00020)
Cysteine biosynthesis, serine => cysteine (M00021)
Citrate cycle, first carbon oxidation, oxaloacetate => 2-oxoglutarate (M00010)
Citrate cycle, second carbon oxidation, 2-oxoglutarate => oxaloacetate (M00011)
Glycolysis, core module involving three-carbon compounds (M00002)
Glycolysis (Embden-Meyerhof pathway), glucose => pyruvate (M00001)
Pentose phosphate pathway, non-oxidative phase, fructose-6P => ribose-5P (M00007)
Glycine cleavage system (M00621)
Phosphate acetyltransferase-acetate kinase pathway, acetyl-CoA => acetate (M00579)
Pyruvate oxidation, pyruvate => acetyl-CoA (M00307)
Methylcitrate cycle (M00982)
